Cholesterol biosynthesis 3 (Kandustch-Russell pathway) in Homo sapiens
Subsystem of blankName (saracardoso/Metabolic_Models), a genome-scale metabolic model of Homo sapiens. It holds 16 reactions and 9 genes.

- H+ + lanosterol + NADPH -> 24,25-dihydrolanosterol + NADP+ in the cytosol. MAR01535 (EC 1.3.1.72), encoded by DHCR24.
- 24,25-dihydrolanosterol + H+ + NADPH + O2 -> 4,4-dimethyl-14alpha-hydroxymethyl-5alpha-cholesta-8-en-3beta-ol + H2O + NADP+ in the cytosol. MAR01536 (EC 1.14.13.70), encoded by CYP51A1.
- 4,4-dimethyl-14alpha-hydroxymethyl-5alpha-cholesta-8-en-3beta-ol + H+ + NADPH + O2 -> 4,4-dimethyl-14alpha-formyl-5alpha-cholesta-8-en-3beta-ol + 2 H2O + NADP+ in the cytosol. MAR01538 (EC 1.14.13.70), encoded by CYP51A1.
- 4,4-dimethyl-14alpha-formyl-5alpha-cholesta-8-en-3beta-ol + NADPH + O2 -> 4,4-dimethyl-5alpha-cholesta-8,14-dien-3-beta-ol + formate + H2O + NADP+ in the cytosol. MAR01539 (EC 1.14.13.70), encoded by CYP51A1.
- 4,4-dimethyl-5alpha-cholesta-8,14-dien-3-beta-ol + H+ + NADPH -> 4,4-dimethyl-5alpha-cholesta-8-en-3-beta-ol + NADP+ in the cytosol. MAR01540 (EC 1.3.1.70), encoded by LBR or TM7SF2. PMID 11111101.
- 4,4-dimethyl-5alpha-cholesta-8-en-3-beta-ol + H+ + NADPH + O2 -> 4alpha-hydroxymethyl-4beta-methyl-5alpha-cholesta-8-en-3beta-ol + H2O + NADP+ in the cytosol. MAR01543 (EC 1.14.13.72), encoded by MSMO1 or FAXDC2.
- 4alpha-hydroxymethyl-4beta-methyl-5alpha-cholesta-8-en-3beta-ol + H+ + NADPH + O2 -> 4alpha-formyl-4beta-methyl-5alpha-cholesta-8-en-3beta-ol + 2 H2O + NADP+ in the cytosol. MAR01544 (EC 1.14.13.72), encoded by MSMO1 or FAXDC2.
- 4alpha-formyl-4beta-methyl-5alpha-cholesta-8-en-3beta-ol + H+ + NADPH + O2 -> 4alpha-carboxy-4beta-methyl-5alpha-cholesta-8-en-3beta-ol + H2O + NADP+ in the cytosol. MAR01545 (EC 1.14.13.72), encoded by MSMO1 or FAXDC2.
- 4alpha-carboxy-4beta-methyl-5alpha-cholesta-8-en-3beta-ol + NADP+ -> 4alpha-methyl-5alpha-cholesta-8-en-3-one + CO2 + H+ + NADPH in the cytosol. MAR01546 (EC 1.1.1.170), encoded by NSDHL.
- 4alpha-methyl-5alpha-cholesta-8-en-3-one + H+ + NADPH -> 4alpha-methyl-cholesta-8-enol + NADP+ in the cytosol. MAR01547 (EC 1.1.1.270), encoded by HSD17B7.
- 4alpha-methyl-cholesta-8-enol + H+ + NADPH + O2 -> 4alpha-hydroxymethyl-5alpha-cholesta-8-en-3beta-ol + H2O + NADP+ in the cytosol. MAR01548 (EC 1.14.13.72), encoded by MSMO1 or FAXDC2.
- 4alpha-hydroxymethyl-5alpha-cholesta-8-en-3beta-ol + H+ + NADPH + O2 -> 4alpha-formyl-5alpha-cholesta-8-en-3beta-ol + 2 H2O + NADP+ in the cytosol. MAR01549 (EC 1.14.13.72), encoded by MSMO1 or FAXDC2.
- 4alpha-formyl-5alpha-cholesta-8-en-3beta-ol + H+ + NADPH + O2 -> 4alpha-carboxy-5alpha-cholesta-8-en-3beta-ol + H2O + NADP+ in the cytosol. MAR01550 (EC 1.14.13.72), encoded by MSMO1 or FAXDC2.
- 4alpha-carboxy-5alpha-cholesta-8-en-3beta-ol + NADP+ -> 5alpha-cholesta-8-en-3-one + CO2 + H+ + NADPH in the cytosol. MAR01551 (EC 1.1.1.170), encoded by NSDHL.
- 5alpha-cholesta-8-en-3-one + H+ + NADPH -> cholestenol + NADP+ in the cytosol. MAR01552 (EC 1.1.1.270), encoded by HSD17B7.
- cholestenol -> lathosterol in the cytosol. MAR01553 (EC 5.3.3.5), encoded by EBP. PMID 11111101, 12133002, 4475632, 5810070.

Genes: DHCR24, CYP51A1, LBR, TM7SF2, MSMO1, FAXDC2, NSDHL, HSD17B7, EBP